Fructose and mannose metabolism in [Clostridium] sp. 28 17 & CAG:470 (metagenomic species pangenome msp_0856)
Subsystem of Gut microbiome atlas model msp_0856, a genome-scale metabolic model of [Clostridium] sp. 28 17 & CAG:470 (metagenomic species pangenome msp_0856). It holds 7 reactions.
The model file names no subsystems; reactions are grouped by the subsystem or pathway that their identifiers have in BiGG, VMH, KEGG or MetaCyc, so a group may be only a fragment of its pathway.

reaction | equation | compartment | EC | gene rule | PMID
rxn00634: D-Glucitol:NAD+ 2-oxidoreductase | NAD + Sorbitol <=> NADH + H+ + D-Fructose | cytosol | 1.1.1.14, 1.1.1.15 | - | -
rxn06348: Protein-N(pai)-phosphohistidine:sugar N(pai)-phosphotransferase | H+ + D-Fructose + Protein N-pros-phosphohistidine => D-fructose-1-phosphate + Protein histidine | cytosol | 2.7.1.69 | - | -
rxn01492: ATP:D-fructose-1-phosphate 6-phosphotransferase | ATP + D-fructose-1-phosphate => ADP + D-fructose-1,6-bisphosphate | cytosol | 2.7.1.56 | - | -
rxn01870: D-Fructose 1-phosphate D-glyceraldehyde-3-phosphate-lyase | D-fructose-1-phosphate => Glycerone-phosphate + D-Glyceraldehyde | cytosol | 4.1.2.13 | - | -
rxn01621: L-Rhamnulose-1-phosphate lactaldehyde-lyase | L-Rhamnulose 1-phosphate <=> Glycerone-phosphate + L-Lactaldehyde | cytosol | 4.1.2.19 | - | -
rxn06201: Protein-N(pai)-phosphohistidine:sugar N(pai)-phosphotransferase | H+ + D-Mannose + Protein N-pros-phosphohistidine => D-mannose-6-phosphate + Protein histidine | cytosol | 2.7.1.69 | - | -
rxn01329: D-Mannose 6-phosphate 1,6-phosphomutase | D-mannose-6-phosphate <=> D-Mannose1-phosphate | cytosol | 5.4.2.8 | - | -